One subsystem of iAO358 (areias03/tmCOM), a genome-scale metabolic model of an organism or community that the file does not name: 7 reactions.

reaction | equation | compartment | EC | gene rule | PMID
cysD | methanethiol + O-acetyl-L-homoserine → acetate + L-methionine | cytoplasm | - | - | -
cysD | O-acetyl-L-homoserine + H2S → L-homocysteine + acetate | cytoplasm | - | - | -
unk | L-homocysteine + L-serine → H2O + cystathionine | cytoplasm | - | - | -
unk | H2O + cystathionine → L-cysteine + NH3 + 2-oxobutanoate | cytoplasm | - | - | -
cysE | acetyl-CoA + L-serine ⇌ CoA + O-acetyl-L-serine | cytoplasm | - | - | -
cysM | O-acetyl-L-serine + H2S → L-cysteine + acetate | cytoplasm | - | - | -
cysK | O-acetyl-L-serine + H2S → L-cysteine + acetate | cytoplasm | - | - | -

Subsystem: Cysteine metabolism